One subsystem of AGORA2 Streptococcus agalactiae CCUG 25532, a genome-scale metabolic model of Streptococcus agalactiae CCUG 25532, version 2.01: 19 reactions and 12 genes.

reaction | equation | compartment | EC | gene rule | PMID
beta-fructofuranosidase | Water + Sucrose 6-phosphate → D-Fructose + D-Glucose 6-phosphate | cytosol | 3.2.1.26 | - | -
glycogen synthase (ADPGlc) | ADP alpha-D-glucoside(2-) → ADP + Glycogen + proton | cytosol | 2.4.1.21 | SAG0053_RS111995 | -
glycogen phosphorylase | Glycogen + hydrogenphosphate → D-Glucose 1-phosphate | cytosol | - | WP_000197729.1 or SAG0053_RS115440 | -
3 phospho D glyceroyl phosphate alpha D glucose 1 phosphate 6 phosphotransferase | 3-Phospho-D-glyceroyl phosphate + D-Glucose 1-phosphate → 3-Phospho-D-glycerate + Alpha-D-Glucose 1,6-bisphosphate | cytosol | - | SAG0053_RS112275 | -
D Glucose 1 phosphate D glucose 1 phosphate 6 phosphotransferase irreversible | 2 D-Glucose 1-phosphate + proton → Alpha-D-Glucose 1,6-bisphosphate + D-glucose | cytosol | - | WP_001062639.1 | -
Sucrose:sucrose 1F-beta-D-fructosyltransferase | 2 Sucrose ⇌ 1F-beta-D-Fructosylsucrose + D-glucose | cytosol | - | WP_000276179.1 or SAG0053_RS119810 | -
Maltodextrin phosphorylase (maltopentaose) | maltopentaose + hydrogenphosphate ⇌ D-Glucose 1-phosphate + Maltotetraose | cytosol | 2.4.1.1 | SAG0053_RS115440 or WP_000197729.1 | -
Maltodextrin phosphorylase (maltohexaose) | Maltohexaose + hydrogenphosphate ⇌ D-Glucose 1-phosphate + maltopentaose | cytosol | 2.4.1.1 | WP_000197729.1 or SAG0053_RS115440 | -
Maltodextrin phosphorylase (maltoheptaose) | maltoheptaose + hydrogenphosphate ⇌ D-Glucose 1-phosphate + Maltohexaose | cytosol | 2.4.1.1 | SAG0053_RS115440 or WP_000197729.1 | -
Amylomaltase (maltohexaose) | Maltose + Maltohexaose → D-glucose + maltoheptaose | cytosol | 2.4.1.25 | SAG0053_RS115445 | -
Amylomaltase (maltopentaose) | Maltose + maltopentaose → D-glucose + Maltohexaose | cytosol | 2.4.1.25 | SAG0053_RS115445 | -
Amylomaltase (maltotetraose) | Maltose + Maltotetraose → D-glucose + maltopentaose | cytosol | 2.4.1.25 | SAG0053_RS115445 | -
maltose-6-phosphate hydrolase | Water + Maltose 6-phosphate → D-Glucose 6-phosphate + D-glucose | cytosol | 3.2.1.122 | - | -
Maltodextrin Glucosidase (Maltotriose) | Water + maltotriose → D-glucose + Maltose | cytosol | 3.2.1.20 | - | -
Amylomaltase (maltotriose) | Maltose + maltotriose → D-glucose + Maltotetraose | cytosol | 2.4.1.25 | SAG0053_RS115445 | -
maltose O-acetyltransferase | Acetyl-CoA + Maltose ⇌ Acetyl-maltose + Coenzyme A | cytosol | 2.3.1.79 | SAG0053_RS112645 | -
pullulane hydrolysis by alpha-1,6 pullulanase and alpha-amylase | 399 Water + pullulan (n=1200 repeat units, alpha-1,4 and alph-1,6 bounds) → 400 maltotriose | extracellular space | 3.2.1.41 | - | -
trehalose-6-phosphate hydrolase | Water + alpha,alpha-Trehalose 6-phosphate → D-Glucose 6-phosphate + D-glucose | cytosol | 3.2.1.93 | SAG0053_RS120690 | -
Alpha, Alpha-Trehalase | Water + Trehalose → 2 D-glucose | cytosol | 3.2.1.28 | SAG0053_RS111220 or WP_000966710.1 | -

Subsystem: Starch and sucrose metabolism